A KEGG organism pathway
Organism: Bradyrhizobium sp. NDS-1 (Prokaryotes > Bacteria > Alphaproteobacteria > Bradyrhizobium)
Genes are placed on KEGG's reference pathway by orthology. The organism may not use every step.
Only part of this genome's gene assignments is listed here.

[Reactions]
Squalene <=> Diploptene (R07322, EC 5.4.99.17). Catalysed by squalene-hopene/tetraprenyl-beta-curcumene cyclase: shc (RX330_26325).
Squalene => Diplopterol. Squalene + H2O <=> Diplopterol (R07323, EC 4.2.1.129). Catalysed by squalene-hopene/tetraprenyl-beta-curcumene cyclase: shc.

Name of this pathway: Sesquiterpenoid and triterpenoid biosynthesis - Bradyrhizobium sp. NDS-1
KEGG pathway bran00909
Class: Metabolism > Metabolism of terpenoids and polyketides
